Glycine and Serine Metabolism in Campylobacter jejuni isolate W1
Subsystem of EMBL GEMs Campylobacter jejuni isolate W1, a genome-scale metabolic model of Campylobacter jejuni isolate W1. It holds 10 reactions and 10 genes.
The model file names no subsystems; reactions are grouped by the subsystem or pathway that their identifiers have in BiGG, VMH, KEGG or MetaCyc, so a group may be only a fragment of its pathway.

- L-Alanine + Glyoxylate ⇌ Glycine + Pyruvate in the cytosol. Alanine glyoxylate aminotransferase  irreversible (EC 2.6.1.44), no gene assigned.
- L-Serine + 5,6,7,8-Tetrahydrofolate ⇌ Glycine + H2O + 5,10-Methylenetetrahydrofolate in the cytosol. Glycine hydroxymethyltransferase, reversible (EC 2.1.2.1), encoded by WP_087723507.1.
- Acetyl-CoA + Glycine ⇌ L-2-Amino-3-oxobutanoate + CoA in the cytosol. Glycine C-acetyltransferase (EC 2.3.1.37), encoded by WP_087723034.1.
- NADP+ + D-Serine ⇌ 2-Aminomalonate semialdehyde + H+ + NADPH in the cytosol. D-serine dehydrogenase, encoded by WP_087722641.1.
- NADP+ + L-Serine ⇌ 2-Aminomalonate semialdehyde + H+ + NADPH in the cytosol. L-serine dehydrogenase (EC 1.1.1.276), encoded by WP_087722641.1.
- 3-Phospho-D-glycerate + NAD+ → 3-Phosphohydroxypyruvate + H+ + NADH in the cytosol. Phosphoglycerate dehydrogenase (EC 1.1.1.95), encoded by WP_087723561.1 and WP_087724754.1.
- 3-Phosphohydroxypyruvate + L-Glutamate → 2-Oxoglutarate + O-Phospho-L-serine in the cytosol. Phosphoserine transaminase (EC 2.6.1.52), encoded by WP_087723080.1.
- H2O + O-Phospho-L-serine → Phosphate + L-Serine in the cytosol. Phosphoserine phosphatase (L-serine) (EC 3.1.3.3), encoded by WP_087722976.1.
- L-Serine → Ammonium + Pyruvate in the cytosol. L-serine deaminase (EC 4.3.1.19), encoded by WP_087723192.1 or WP_087723779.1.
- D-Serine → Ammonium + Pyruvate in the cytosol. D-serine deaminase (EC 4.3.1.18), encoded by WP_087723660.1.

Genes: WP_087722641.1, WP_087723507.1, WP_087723034.1, WP_087723561.1, WP_087724754.1, WP_087723080.1, WP_087722976.1, WP_087723660.1, WP_087723192.1, WP_087723779.1